One subsystem of Dorea_formicigenerans (ChildrenGutMicrobialGEMs), a genome-scale metabolic model of Dorea formicigenerans: 18 reactions.

1. (3R)-3-Hydroxyoctanoyl-[acyl-carrier-protein]:NADP+ oxidoreductase, EC 1.1.1.100
   NADP + (R)-3-Hydroxyoctanoyl-[acyl-carrier protein] <=> H+ + NADPH + 3-oxooctanoyl-acp  (cyrosol)

2. (3R)-3-Hydroxytetradecanoyl-[acyl-carrier-protein]:NADP+, EC 1.1.1.100
   NADP + HMA <=> H+ + NADPH + 3-oxotetradecanoyl-acp  (cyrosol)

3. (3R)-3-Hydroxyhexanoyl-[acyl-carrier-protein]:NADP+ oxidoreductase, EC 1.1.1.100
   NADP + D-3-Hydroxyhexanoyl-[acp] <=> H+ + NADPH + 3-Oxohexanoyl-[acp]  (cyrosol)

4. (3R)-3-Hydroxydodecanoyl-[acyl-carrier-protein]:NADP+ oxidoreductase, EC 1.1.1.100
   NADP + D-3-Hydroxydodecanoyl-[acp] <=> H+ + NADPH + 3-oxododecanoyl-acp  (cyrosol)

5. (3R)-3-Hydroxypalmitoyl-[acyl-carrier-protein]:NADP+ oxidoreductase, EC 1.1.1.100
   NADP + R-3-hydroxypalmitoyl-acyl-carrierprotein- <=> H+ + NADPH + 3-oxohexadecanoyl-acp  (cyrosol)

6. Acetyl-CoA:carbon-dioxide ligase (ADP-forming), EC 6.4.1.2
   ATP + Acetyl-CoA + H2CO3 <=> H+ + ADP + Phosphate + Malonyl-CoA  (cyrosol)

7. malonyl-ACP:[acyl-carrier-protein] transferase, EC 2.3.1.0
   ACP + Malonyl-CoA <=> CoA + Malonyl-acyl-carrierprotein-  (cyrosol)

8. butyryl-[acyl-carrier protein]:malonyl-[acyl-carrier-protein], EC 2.3.1.179
   H+ + Malonyl-acyl-carrierprotein- + Butyryl-ACP => CO2 + ACP + 3-Oxohexanoyl-[acp]  (cyrosol)

9. acetyl-CoA:[acyl-carrier-protein] S-acetyltransferase, EC 2.3.1.179
   Acetyl-CoA + ACP <=> CoA + Acetyl-ACP  (cyrosol)

10. Acyl-[acyl-carrier-protein]:malonyl-[acyl-carrier-protein], EC 2.3.1.179
   H+ + Malonyl-acyl-carrierprotein- + Acetyl-ACP => CO2 + ACP + Acetoacetyl-ACP  (cyrosol)

11. (3R)-3-Hydroxybutanoyl-[acyl-carrier protein]:NADP+ oxidoreductase, EC 1.1.1.100
   NADP + (R)-3-Hydroxybutanoyl-[acyl-carrier protein] <=> H+ + NADPH + Acetoacetyl-ACP  (cyrosol)

12. hexanoyl-[acyl-carrier protein]:malonyl-[acyl-carrier-protein], EC 2.3.1.179
   H+ + Malonyl-acyl-carrierprotein- + Hexanoyl-ACP => CO2 + ACP + 3-oxooctanoyl-acp  (cyrosol)

13. dodecanoyl-[acyl-carrier-protein]:malonyl-[acyl-carrier-protein], EC 2.3.1.179
   H+ + Malonyl-acyl-carrierprotein- + Dodecanoyl-ACP => CO2 + ACP + 3-oxotetradecanoyl-acp  (cyrosol)

14. Decanoyl-[acyl-carrier protein]:malonyl-[acyl-carrier-protein], EC 2.3.1.179
   H+ + Malonyl-acyl-carrierprotein- + Decanoyl-ACP => CO2 + ACP + 3-oxododecanoyl-acp  (cyrosol)

15. Tetradecanoyl-[acyl-carrier protein]:malonyl-[acyl-carrier-protein], EC 2.3.1.179
   H+ + Malonyl-acyl-carrierprotein- + Myristoyl-ACP => CO2 + ACP + 3-oxohexadecanoyl-acp  (cyrosol)

16. Octanoyl-[acyl-carrier protein]:malonyl-[acyl-carrier-protein], EC 2.3.1.179
   H+ + Malonyl-acyl-carrierprotein- + Octanoyl-ACP => CO2 + ACP + 3-oxodecanoyl-acp  (cyrosol)

17. (3R)-3-Hydroxydecanoyl-[acyl-carrier-protein]:NADP+ oxidoreductase, EC 1.1.1.100
   NADP + (R)-3-Hydroxydecanoyl-[acyl-carrier protein] <=> H+ + NADPH + 3-oxodecanoyl-acp  (cyrosol)

18. Palmitate:CoA ligase (AMP-forming), EC 6.2.1.3
   H+ + ATP + CoA + Palmitate => PPi + AMP + Palmitoyl-CoA  (cyrosol)

Subsystem: Fatty acid biosynthesis